Model Exported from COBRA Toolbox (emilpaulitz/PCM): MetaCyc:pseudouridine degradation
Organism: an organism or community that the file does not name
3 reactions.

1. uracil hydro-lyase (adding D-ribose 5-phosphate;pseudouridine-5'-phosphate-forming), EC 4.2.1.70
   2 H+, proton + D-Ribose 5-phosphate + Uracil + 0.446751 prot_standard => H2O, water + Pseudouridine 5'-phosphate  (chloroplast)
   Rhea 18337, 18338; KEGG R01055; MetaNetX MNXR198505
   Note: Evidence and GPR from Uniprot or BRENDA

2. uracil hydro-lyase (adding D-ribose 5-phosphate;pseudouridine-5'-phosphate-forming) (reversible), EC 4.2.1.70
   H2O, water + Pseudouridine 5'-phosphate + 0.446751 prot_standard => 2 H+, proton + D-Ribose 5-phosphate + Uracil  (chloroplast)
   Rhea 18337, 18338; KEGG R01055; MetaNetX MNXR198505
   Note: Evidence and GPR from Uniprot or BRENDA

3. ATP:pseudouridine 5'-phosphotransferase, EC 2.7.1.83
   Adenosine 5-triphosphate + H+, proton + Pseudouridine + 0.446751 prot_standard => Adenosine 5-diphosphate + Pseudouridine 5'-phosphate  (chloroplast)
   Rhea 22448, 22449; KEGG R03315; MetaNetX MNXR108088
   Note: Evidence and GPR from Uniprot or BRENDA